Biosynthesis of amino acids - Idiomarina sp. X4
KEGG pathway idi01230
Organism: Idiomarina sp. X4 (Prokaryotes > Bacteria > other Gammaproteobacteria > Idiomarina)
Derived from the reference map by orthology, which does not show that the pathway is active here.
Class: Pathway map

This map presents a modular architecture of the biosynthesis pathways of twenty amino acids, which may be viewed as consisting of the core part and its extensions. The core part is the KEGG module for conversion of three-carbon compounds from glyceraldehyde-3P to pyruvate, together with the pathways around serine and glycine. This KEGG module is the most conserved one in the KEGG MODULE database and is found in almost all the completely sequenced genomes. The extensions are the pathways containing the reaction modules RM001, RM033, RM032, and RM002 for biosynthesis of branched-chain amino acids (left) and basic amino acids (bottom), and the pathways for biosynthesis of histidine and aromatic amino acids (top right). It is interesting to note that the so-called essential amino acids that cannot be synthesized in human and other organisms generally appear in these extensions. Furthermore, the bottom extension of basic amino acids appears to be most divergent containing multiple pathways for lysine biosynthesis and multiple gene sets for arginine biosynthesis.

Lysine biosynthesis, succinyl-DAP pathway, aspartate => lysine (module M00016, complete in this genome):
(1) L-Aspartate => 4-Phospho-L-aspartate. ATP + L-Aspartate <=> ADP + 4-Phospho-L-aspartate (R00480, EC 2.7.2.4). Catalysed by aspartate kinase: CWC33_11160; bifunctional aspartokinase / homoserine dehydrogenase 2: CWC33_06350.
(2) 4-Phospho-L-aspartate => L-Aspartate 4-semialdehyde. L-Aspartate 4-semialdehyde + Orthophosphate + NADP+ <=> 4-Phospho-L-aspartate + NADPH + H+ (R02291, EC 1.2.1.11). Catalysed by aspartate-semialdehyde dehydrogenase: CWC33_01360.
(3) L-Aspartate 4-semialdehyde => (2S,4S)-4-Hydroxy-2,3,4,5-tetrahydrodipicolinate. L-Aspartate 4-semialdehyde + Pyruvate <=> (2S,4S)-4-Hydroxy-2,3,4,5-tetrahydrodipicolinate + H2O (R10147, EC 4.3.3.7). Catalysed by 4-hydroxy-tetrahydrodipicolinate synthase: CWC33_11065.
(4) (2S,4S)-4-Hydroxy-2,3,4,5-tetrahydrodipicolinate => 2,3,4,5-Tetrahydrodipicolinate. 2,3,4,5-Tetrahydrodipicolinate + NAD+ + H2O <=> (2S,4S)-4-Hydroxy-2,3,4,5-tetrahydrodipicolinate + NADH + H+ (R04198, EC 1.17.1.8). Catalysed by 4-hydroxy-tetrahydrodipicolinate reductase: CWC33_01155. Alternatively: 2,3,4,5-Tetrahydrodipicolinate + NADP+ + H2O <=> (2S,4S)-4-Hydroxy-2,3,4,5-tetrahydrodipicolinate + NADPH + H+ (R04199, EC 1.17.1.8). Catalysed by 4-hydroxy-tetrahydrodipicolinate reductase: CWC33_01155.
(5) 2,3,4,5-Tetrahydrodipicolinate => N-Succinyl-2-L-amino-6-oxoheptanedioate. Succinyl-CoA + 2,3,4,5-Tetrahydrodipicolinate + H2O <=> CoA + N-Succinyl-2-L-amino-6-oxoheptanedioate (R04365, EC 2.3.1.117). Catalysed by 2,3,4,5-tetrahydropyridine-2,6-dicarboxylate N-succinyltransferase: dapD (CWC33_00420).
(6) N-Succinyl-2-L-amino-6-oxoheptanedioate => N-Succinyl-LL-2,6-diaminoheptanedioate. N-Succinyl-LL-2,6-diaminoheptanedioate + 2-Oxoglutarate <=> N-Succinyl-2-L-amino-6-oxoheptanedioate + L-Glutamate (R04475, EC 2.6.1.17). Catalysed by acetylornithine/N-succinyldiaminopimelate aminotransferase: CWC33_07100.
(7) N-Succinyl-LL-2,6-diaminoheptanedioate => LL-2,6-Diaminoheptanedioate. N-Succinyl-LL-2,6-diaminoheptanedioate + H2O <=> Succinate + LL-2,6-Diaminoheptanedioate (R02734, EC 3.5.1.18). Catalysed by succinyl-diaminopimelate desuccinylase: CWC33_11090.
(8) LL-2,6-Diaminoheptanedioate <=> meso-2,6-Diaminoheptanedioate (R02735, EC 5.1.1.7). Catalysed by diaminopimelate epimerase: CWC33_05825.
(9) meso-2,6-Diaminoheptanedioate => L-Lysine. meso-2,6-Diaminoheptanedioate <=> L-Lysine + CO2 (R00451, EC 4.1.1.20). Catalysed by diaminopimelate decarboxylase: lysA (CWC33_05820).

Histidine biosynthesis, PRPP => histidine (module M00026, complete in this genome):
(1) 5-Phospho-alpha-D-ribose 1-diphosphate => 1-(5-Phospho-D-ribosyl)-ATP. 1-(5-Phospho-D-ribosyl)-ATP + Diphosphate <=> ATP + 5-Phospho-alpha-D-ribose 1-diphosphate (R01071, EC 2.4.2.17). Catalysed by ATP phosphoribosyltransferase: CWC33_09440.
(2) 1-(5-Phospho-D-ribosyl)-ATP => Phosphoribosyl-AMP. 1-(5-Phospho-D-ribosyl)-ATP + H2O <=> Phosphoribosyl-AMP + Diphosphate (R04035, EC 3.6.1.31). Catalysed by phosphoribosyl-AMP cyclohydrolase / phosphoribosyl-ATP pyrophosphohydrolase: CWC33_09405.
(3) Phosphoribosyl-AMP => 5-(5-Phospho-D-ribosylaminoformimino)-1-(5-phosphoribosyl)-imidazole-4-carboxamide. Phosphoribosyl-AMP + H2O <=> 5-(5-Phospho-D-ribosylaminoformimino)-1-(5-phosphoribosyl)-imidazole-4-carboxamide (R04037, EC 3.5.4.19). Catalysed by phosphoribosyl-AMP cyclohydrolase / phosphoribosyl-ATP pyrophosphohydrolase: CWC33_09405.
(4) 5-(5-Phospho-D-ribosylaminoformimino)-1-(5-phosphoribosyl)-imidazole-4-carboxamide <=> N-(5'-Phospho-D-1'-ribulosylformimino)-5-amino-1-(5''-phospho-D-ribosyl)-4-imidazolecarboxamide (R04640, EC 5.3.1.16). Catalysed by phosphoribosylformimino-5-aminoimidazole carboxamide ribotide isomerase: hisA (CWC33_09415).
(5) N-(5'-Phospho-D-1'-ribulosylformimino)-5-amino-1-(5''-phospho-D-ribosyl)-4-imidazolecarboxamide => D-erythro-1-(Imidazol-4-yl)glycerol 3-phosphate. N-(5'-Phospho-D-1'-ribulosylformimino)-5-amino-1-(5''-phospho-D-ribosyl)-4-imidazolecarboxamide + L-Glutamine <=> D-erythro-1-(Imidazol-4-yl)glycerol 3-phosphate + 1-(5'-Phosphoribosyl)-5-amino-4-imidazolecarboxamide + L-Glutamate (R04558, EC 4.3.2.10). Catalysed by imidazole glycerol-phosphate synthase subunit HisF: CWC33_09410; imidazole glycerol-phosphate synthase subunit HisH: hisH (CWC33_09420).
(6) D-erythro-1-(Imidazol-4-yl)glycerol 3-phosphate => 3-(Imidazol-4-yl)-2-oxopropyl phosphate. D-erythro-1-(Imidazol-4-yl)glycerol 3-phosphate <=> 3-(Imidazol-4-yl)-2-oxopropyl phosphate + H2O (R03457, EC 4.2.1.19). Catalysed by imidazoleglycerol-phosphate dehydratase / histidinol-phosphatase: CWC33_09425.
(7) 3-(Imidazol-4-yl)-2-oxopropyl phosphate => L-Histidinol phosphate. L-Histidinol phosphate + 2-Oxoglutarate <=> 3-(Imidazol-4-yl)-2-oxopropyl phosphate + L-Glutamate (R03243, EC 2.6.1.9). Catalysed by histidinol-phosphate aminotransferase: CWC33_09430, CWC33_11545.
(8) L-Histidinol phosphate => L-Histidinol. L-Histidinol phosphate + H2O <=> L-Histidinol + Orthophosphate (R03013, EC 3.1.3.15). Catalysed by imidazoleglycerol-phosphate dehydratase / histidinol-phosphatase: CWC33_09425.
(9) L-Histidinol => L-Histidinal. L-Histidinol + NAD+ <=> L-Histidinal + NADH + H+ (R03012, EC 1.1.1.23). Catalysed by histidinol dehydrogenase: hisD (CWC33_09435).
(10) L-Histidinal => L-Histidine. L-Histidinal + H2O + NAD+ <=> L-Histidine + NADH + H+ (R01163, EC 1.1.1.23). Catalysed by histidinol dehydrogenase: hisD.

Shikimate pathway, phosphoenolpyruvate + erythrose-4P => chorismate (module M00022, complete in this genome):
(1) Phosphoenolpyruvate + D-Erythrose 4-phosphate => 2-Dehydro-3-deoxy-D-arabino-heptonate 7-phosphate. Phosphoenolpyruvate + D-Erythrose 4-phosphate + H2O <=> 2-Dehydro-3-deoxy-D-arabino-heptonate 7-phosphate + Orthophosphate (R01826, EC 2.5.1.54). Catalysed by 3-deoxy-7-phosphoheptulonate synthase: CWC33_11740.
(2) 2-Dehydro-3-deoxy-D-arabino-heptonate 7-phosphate => 3-Dehydroquinate. 2-Dehydro-3-deoxy-D-arabino-heptonate 7-phosphate <=> 3-Dehydroquinate + Orthophosphate (R03083, EC 4.2.3.4). Catalysed by 3-dehydroquinate synthase: CWC33_06315.
(3) 3-Dehydroquinate => 3-Dehydroshikimate. 3-Dehydroquinate <=> 3-Dehydroshikimate + H2O (R03084, EC 4.2.1.10). Catalysed by 3-dehydroquinate dehydratase II: aroQ (CWC33_07290).
(4) 3-Dehydroshikimate => Shikimate. Shikimate + NADP+ <=> 3-Dehydroshikimate + NADPH + H+ (R02413, EC 1.1.1.25). Catalysed by shikimate dehydrogenase: CWC33_05380.
(5) Shikimate => Shikimate 3-phosphate. ATP + Shikimate <=> ADP + Shikimate 3-phosphate (R02412, EC 2.7.1.71). Catalysed by shikimate kinase: CWC33_06320.
(6) Shikimate 3-phosphate => 5-O-(1-Carboxyvinyl)-3-phosphoshikimate. Phosphoenolpyruvate + Shikimate 3-phosphate <=> Orthophosphate + 5-O-(1-Carboxyvinyl)-3-phosphoshikimate (R03460, EC 2.5.1.19). Catalysed by 3-phosphoshikimate 1-carboxyvinyltransferase: aroA (CWC33_11550).
(7) 5-O-(1-Carboxyvinyl)-3-phosphoshikimate => Chorismate. 5-O-(1-Carboxyvinyl)-3-phosphoshikimate <=> Chorismate + Orthophosphate (R01714, EC 4.2.3.5). Catalysed by chorismate synthase: CWC33_00655.

Tryptophan biosynthesis, chorismate => tryptophan (module M00023, complete in this genome):
(1) Chorismate => Anthranilate. Chorismate + Ammonia <=> Anthranilate + Pyruvate + H2O (R00985, EC 4.1.3.27). Catalysed by anthranilate synthase component I: CWC33_09790; anthranilate synthase component II: CWC33_09785. Alternatively: Chorismate + L-Glutamine <=> Anthranilate + Pyruvate + L-Glutamate (R00986, EC 4.1.3.27). Catalysed by anthranilate synthase component I: CWC33_09790; anthranilate synthase component II: CWC33_09785.
(2) Anthranilate => N-(5-Phospho-D-ribosyl)anthranilate. N-(5-Phospho-D-ribosyl)anthranilate + Diphosphate <=> Anthranilate + 5-Phospho-alpha-D-ribose 1-diphosphate (R01073, EC 2.4.2.18). Catalysed by anthranilate phosphoribosyltransferase: trpD (CWC33_09780).
(3) N-(5-Phospho-D-ribosyl)anthranilate <=> 1-(2-Carboxyphenylamino)-1-deoxy-D-ribulose 5-phosphate (R03509, EC 5.3.1.24). Catalysed by indole-3-glycerol phosphate synthase / phosphoribosylanthranilate isomerase: CWC33_09775.
(4) 1-(2-Carboxyphenylamino)-1-deoxy-D-ribulose 5-phosphate => Indoleglycerol phosphate. 1-(2-Carboxyphenylamino)-1-deoxy-D-ribulose 5-phosphate <=> Indoleglycerol phosphate + CO2 + H2O (R03508, EC 4.1.1.48). Catalysed by indole-3-glycerol phosphate synthase / phosphoribosylanthranilate isomerase: CWC33_09775.
(5) Indoleglycerol phosphate => L-Tryptophan. L-Serine + Indoleglycerol phosphate <=> L-Tryptophan + D-Glyceraldehyde 3-phosphate + H2O (R02722, EC 4.2.1.20). Catalysed by tryptophan synthase alpha chain: CWC33_09765; tryptophan synthase beta chain: trpB (CWC33_09770).

Glycolysis, core module involving three-carbon compounds (module M00002, complete in this genome):
(1) Glycerone phosphate <=> D-Glyceraldehyde 3-phosphate. D-Glyceraldehyde 3-phosphate <=> Glycerone phosphate (R01015, EC 5.3.1.1). Catalysed by triosephosphate isomerase (TIM): CWC33_01105.
(2) D-Glyceraldehyde 3-phosphate <=> 3-Phospho-D-glyceroyl phosphate. D-Glyceraldehyde 3-phosphate + Orthophosphate + NAD+ <=> 3-Phospho-D-glyceroyl phosphate + NADH + H+ (R01061, EC 1.2.1.12). Catalysed by glyceraldehyde 3-phosphate dehydrogenase (phosphorylating): CWC33_12010.
(3) 3-Phospho-D-glyceroyl phosphate <=> 3-Phospho-D-glycerate. ATP + 3-Phospho-D-glycerate <=> ADP + 3-Phospho-D-glyceroyl phosphate (R01512, EC 2.7.2.3). Catalysed by phosphoglycerate kinase: pgk (CWC33_07670).
(4) 3-Phospho-D-glycerate <=> 2-Phospho-D-glycerate. 2-Phospho-D-glycerate <=> 3-Phospho-D-glycerate (R01518, EC 5.4.2.12). Catalysed by 2,3-bisphosphoglycerate-independent phosphoglycerate mutase: CWC33_04465.
(5) 2-Phospho-D-glycerate <=> Phosphoenolpyruvate. 2-Phospho-D-glycerate <=> Phosphoenolpyruvate + H2O (R00658, EC 4.2.1.11). Catalysed by enolase 1/2/3: CWC33_00135.
(6) Phosphoenolpyruvate => Pyruvate. ATP + Pyruvate <=> ADP + Phosphoenolpyruvate (R00200, EC 2.7.1.40). Catalysed by pyruvate kinase: pyk (CWC33_12025).

Ornithine biosynthesis, glutamate => ornithine (module M00028, complete in this genome):
(1) L-Glutamate => N-Acetyl-L-glutamate. Acetyl-CoA + L-Glutamate <=> CoA + N-Acetyl-L-glutamate (R00259, EC 2.3.1.1). Catalysed by argininosuccinate lyase / amino-acid N-acetyltransferase: CWC33_02630.
(2) N-Acetyl-L-glutamate => N-Acetyl-L-glutamate 5-phosphate. ATP + N-Acetyl-L-glutamate <=> ADP + N-Acetyl-L-glutamate 5-phosphate (R02649, EC 2.7.2.8). Catalysed by acetylglutamate kinase: argB (CWC33_02645).
(3) N-Acetyl-L-glutamate 5-phosphate => N-Acetyl-L-glutamate 5-semialdehyde. N-Acetyl-L-glutamate 5-semialdehyde + Orthophosphate + NADP+ <=> N-Acetyl-L-glutamate 5-phosphate + NADPH + H+ (R03443, EC 1.2.1.38). Catalysed by N-acetyl-gamma-glutamyl-phosphate reductase: CWC33_02650.
(4) N-Acetyl-L-glutamate 5-semialdehyde => N-Acetylornithine. N-Acetylornithine + 2-Oxoglutarate <=> N-Acetyl-L-glutamate 5-semialdehyde + L-Glutamate (R02283, EC 2.6.1.11). Catalysed by acetylornithine/N-succinyldiaminopimelate aminotransferase: CWC33_07100.
(5) N-Acetylornithine => L-Ornithine. N-Acetylornithine + H2O <=> Acetate + L-Ornithine (R00669, EC 3.5.1.16). Catalysed by acetylornithine deacetylase: CWC33_02655.

Citrate cycle, first carbon oxidation, oxaloacetate => 2-oxoglutarate (module M00010, complete in this genome):
(1) Oxaloacetate + Acetyl-CoA => Citrate. Citrate + CoA <=> Acetyl-CoA + H2O + Oxaloacetate (R00351, EC 2.3.3.1, 2.3.3.5). Catalysed by citrate synthase: gltA (CWC33_10720); 2-methylcitrate synthase: CWC33_11225.
(2) Citrate => Isocitrate. Citrate <=> cis-Aconitate + H2O (R01325, EC 4.2.1.3). Catalysed by aconitate hydratase: acnA (CWC33_10600); aconitate hydratase 2 / 2-methylisocitrate dehydratase: acnB (CWC33_03350). Then: Isocitrate <=> cis-Aconitate + H2O (R01900, EC 4.2.1.3). Catalysed by aconitate hydratase: acnA; aconitate hydratase 2 / 2-methylisocitrate dehydratase: acnB. Alternatively: Citrate <=> Isocitrate (R01324, EC 4.2.1.3). Catalysed by aconitate hydratase: acnA; aconitate hydratase 2 / 2-methylisocitrate dehydratase: acnB.
(3) Isocitrate => 2-Oxoglutarate. Isocitrate + NADP+ <=> Oxalosuccinate + NADPH + H+ (R01899, EC 1.1.1.42). Catalysed by isocitrate dehydrogenase: CWC33_11190. Then: Oxalosuccinate <=> 2-Oxoglutarate + CO2 (R00268, EC 1.1.1.42). Catalysed by isocitrate dehydrogenase: CWC33_11190. Alternatively: Isocitrate + NADP+ <=> 2-Oxoglutarate + CO2 + NADPH + H+ (R00267, EC 1.1.1.42). Catalysed by isocitrate dehydrogenase: CWC33_11190. Alternatively: Isocitrate + NAD+ <=> 2-Oxoglutarate + CO2 + NADH + H+ (R00709, EC 1.1.1.41). Catalysed by isocitrate dehydrogenase (NAD+): CWC33_00490.

Serine biosynthesis, glycerate-3P => serine (module M00020, complete in this genome):
(1) 3-Phospho-D-glycerate <=> 3-Phosphonooxypyruvate. 3-Phospho-D-glycerate + NAD+ <=> 3-Phosphonooxypyruvate + NADH + H+ (R01513, EC 1.1.1.95). Catalysed by D-3-phosphoglycerate dehydrogenase / 2-oxoglutarate reductase: CWC33_08120.
(2) 3-Phosphonooxypyruvate <=> O-Phospho-L-serine. O-Phospho-L-serine + 2-Oxoglutarate <=> 3-Phosphonooxypyruvate + L-Glutamate (R04173, EC 2.6.1.52). Catalysed by phosphoserine aminotransferase: CWC33_11540.
(3) O-Phospho-L-serine => L-Serine. O-Phospho-L-serine + H2O <=> L-Serine + Orthophosphate (R00582, EC 3.1.3.3). Catalysed by phosphoserine phosphatase: serB (CWC33_09220).

Proline biosynthesis, glutamate => proline (module M00015, complete in this genome):
(1) L-Glutamate => L-Glutamyl 5-phosphate. ATP + L-Glutamate <=> ADP + L-Glutamyl 5-phosphate (R00239, EC 2.7.2.11). Catalysed by glutamate 5-kinase: proB (CWC33_08605).
(2) L-Glutamyl 5-phosphate => L-Glutamate 5-semialdehyde. L-Glutamate 5-semialdehyde + Orthophosphate + NADP+ <=> L-Glutamyl 5-phosphate + NADPH + H+ (R03313, EC 1.2.1.41). Catalysed by glutamate-5-semialdehyde dehydrogenase: CWC33_08600.
(3) L-Glutamate 5-semialdehyde => (S)-1-Pyrroline-5-carboxylate. L-Glutamate 5-semialdehyde <=> (S)-1-Pyrroline-5-carboxylate + H2O (R03314). Non-enzymatic.
(4) (S)-1-Pyrroline-5-carboxylate => L-Proline. L-Proline + NADP+ <=> (S)-1-Pyrroline-5-carboxylate + NADPH + H+ (R01251, EC 1.5.1.2). Catalysed by pyrroline-5-carboxylate reductase: CWC33_08655.

Arginine biosynthesis, ornithine => arginine (module M00844, complete in this genome):
(1) Carbamoyl phosphate + L-Ornithine => L-Citrulline. Carbamoyl phosphate + L-Ornithine <=> Orthophosphate + L-Citrulline (R01398, EC 2.1.3.3). Catalysed by ornithine carbamoyltransferase: CWC33_02640.
(2) L-Citrulline + L-Aspartate => N-(L-Arginino)succinate. ATP + L-Citrulline + L-Aspartate <=> AMP + Diphosphate + N-(L-Arginino)succinate (R01954, EC 6.3.4.5). Catalysed by argininosuccinate synthase: CWC33_02635.
(3) N-(L-Arginino)succinate => L-Arginine + Fumarate. N-(L-Arginino)succinate <=> Fumarate + L-Arginine (R01086, EC 4.3.2.1). Catalysed by argininosuccinate lyase / amino-acid N-acetyltransferase: CWC33_02630.

Cysteine biosynthesis, serine => cysteine (module M00021, complete in this genome):
(1) L-Serine => O-Acetyl-L-serine. L-Serine + Acetyl-CoA <=> O-Acetyl-L-serine + CoA (R00586, EC 2.3.1.30). Catalysed by serine O-acetyltransferase: cysE (CWC33_05340).
(2) O-Acetyl-L-serine + Hydrogen sulfide => L-Cysteine. O-Acetyl-L-serine + Hydrogen sulfide <=> L-Cysteine + Acetate (R00897, EC 2.5.1.47). Catalysed by cysteine synthase: CWC33_07840.

Cysteine biosynthesis, homocysteine + serine => cysteine (module M00338, complete in this genome):
(1) L-Serine + L-Homocysteine => L-Cystathionine. L-Serine + L-Homocysteine <=> L-Cystathionine + H2O (R01290, EC 4.2.1.22). Catalysed by cystathionine beta-synthase: CWC33_04535.
(2) L-Cystathionine => L-Cysteine. L-Cystathionine + H2O <=> L-Cysteine + Ammonia + 2-Oxobutanoate (R01001, EC 4.4.1.1). Catalysed by cystathionine gamma-lyase: CWC33_04530.

Methionine biosynthesis, aspartate => homoserine => methionine (module M00017, partly present):
(1) L-Aspartate => 4-Phospho-L-aspartate. Reaction R00480 (CWC33_11160, CWC33_06350), as in step 1 of module M00016.
(2) 4-Phospho-L-aspartate => L-Aspartate 4-semialdehyde. Reaction R02291 (CWC33_01360), as in step 2 of module M00016.
(3) L-Aspartate 4-semialdehyde => L-Homoserine. L-Homoserine + NAD+ <=> L-Aspartate 4-semialdehyde + NADH + H+ (R01773, EC 1.1.1.3). Catalysed by bifunctional aspartokinase / homoserine dehydrogenase 2: CWC33_06350. Alternatively: L-Homoserine + NADP+ <=> L-Aspartate 4-semialdehyde + NADPH + H+ (R01775, EC 1.1.1.3). Catalysed by bifunctional aspartokinase / homoserine dehydrogenase 2: CWC33_06350.
(4) L-Homoserine => O-Succinyl-L-homoserine. Succinyl-CoA + L-Homoserine <=> CoA + O-Succinyl-L-homoserine (R01777, EC 2.3.1.46). Catalysed by homoserine O-acetyltransferase/O-succinyltransferase: CWC33_07870.
(5) O-Succinyl-L-homoserine => L-Cystathionine. O-Succinyl-L-homoserine + L-Cysteine <=> L-Cystathionine + Succinate (R03260, EC 2.5.1.48). Catalysed by cystathionine gamma-synthase: CWC33_02730.
(6) From the product of step 3: L-Homoserine => O-Phospho-L-homoserine. Reaction R01771. No gene is listed for this step.
(7) O-Phospho-L-homoserine => L-Cystathionine. Reaction R13363. No gene is listed for this step.
(8) L-Cystathionine => L-Homocysteine. Reaction R01286. No gene is listed for this step.
(9) L-Homocysteine => L-Methionine. Reaction R00946 or R04405. No gene is listed for this step.

Pentose phosphate pathway, non-oxidative phase, fructose-6P => ribose-5P (module M00007, partly present):
(1) D-Fructose 6-phosphate + D-Glyceraldehyde 3-phosphate <=> D-Erythrose 4-phosphate + D-Xylulose 5-phosphate (R01067, EC 2.2.1.1). Catalysed by transketolase: tkt (CWC33_07660).
(2) D-Erythrose 4-phosphate + D-Fructose 6-phosphate <=> Sedoheptulose 7-phosphate + D-Glyceraldehyde 3-phosphate. Reaction R08575. No gene is listed for this step.
(3) Sedoheptulose 7-phosphate + D-Glyceraldehyde 3-phosphate <=> D-Ribose 5-phosphate + D-Xylulose 5-phosphate (R01641, EC 2.2.1.1). Catalysed by transketolase: tkt.
(4) D-Xylulose 5-phosphate <=> D-Ribulose 5-phosphate. D-Ribulose 5-phosphate <=> D-Xylulose 5-phosphate (R01529, EC 5.1.3.1). Catalysed by ribulose-phosphate 3-epimerase: CWC33_07075.
(5) D-Ribulose 5-phosphate <=> D-Ribose 5-phosphate. D-Ribose 5-phosphate <=> D-Ribulose 5-phosphate (R01056, EC 5.3.1.6). Catalysed by ribose 5-phosphate isomerase A: CWC33_08125.

Phenylalanine biosynthesis, chorismate => phenylpyruvate => phenylalanine (module M00024, partly present):
(1) Chorismate <=> Prephenate (R01715, EC 5.4.99.5). Catalysed by chorismate mutase / prephenate dehydrogenase: CWC33_09950.
(2) Prephenate => Phenylpyruvate. Prephenate <=> Phenylpyruvate + H2O + CO2 (R01373, EC 4.2.1.51). Catalysed by prephenate dehydratase: CWC33_05305.
(3) Phenylpyruvate => L-Phenylalanine. L-Phenylalanine + 2-Oxoglutarate <=> Phenylpyruvate + L-Glutamate (R00694, EC 2.6.1.1, 2.6.1.9). Catalysed by aspartate aminotransferase: CWC33_09595; histidinol-phosphate aminotransferase: CWC33_09430, CWC33_11545.

Tyrosine biosynthesis, chorismate => HPP => tyrosine (module M00025, partly present):
(1) Chorismate => Prephenate. Reaction R01715 (CWC33_09950), as in step 1 of module M00024.
(2) Prephenate => 3-(4-Hydroxyphenyl)pyruvate. Prephenate + NAD+ <=> 3-(4-Hydroxyphenyl)pyruvate + CO2 + NADH + H+ (R01728, EC 1.3.1.12). Catalysed by chorismate mutase / prephenate dehydrogenase: CWC33_09950.
(3) 3-(4-Hydroxyphenyl)pyruvate => L-Tyrosine. L-Tyrosine + 2-Oxoglutarate <=> 3-(4-Hydroxyphenyl)pyruvate + L-Glutamate (R00734, EC 2.6.1.1, 2.6.1.9). Catalysed by aspartate aminotransferase: CWC33_09595; histidinol-phosphate aminotransferase: CWC33_09430, CWC33_11545.

Formaldehyde assimilation, ribulose monophosphate pathway (module M00345, partly present):
(1) D-Ribulose 5-phosphate + Formaldehyde <=> D-arabino-Hex-3-ulose 6-phosphate. Reaction R05338. No gene is listed for this step.
(2) D-arabino-Hex-3-ulose 6-phosphate <=> D-Fructose 6-phosphate. Reaction R05339. No gene is listed for this step.
(3) D-Fructose 6-phosphate <=> D-Fructose 1,6-bisphosphate. ATP + D-Fructose 6-phosphate <=> ADP + D-Fructose 1,6-bisphosphate (R00756, EC 2.7.1.11). Catalysed by 6-phosphofructokinase 1: CWC33_02340.
(4) D-Fructose 1,6-bisphosphate <=> D-Glyceraldehyde 3-phosphate. D-Fructose 1,6-bisphosphate <=> Glycerone phosphate + D-Glyceraldehyde 3-phosphate (R01068, EC 4.1.2.13). Catalysed by fructose-bisphosphate aldolase, class II: CWC33_07675.

Further reactions:
  Pyruvate => (S)-2-Acetolactate. (S)-2-Acetolactate + CO2 <=> 2 Pyruvate (R00226, EC 2.2.1.6). Catalysed by acetolactate synthase I/II/III large subunit: CWC33_05665.
  3-Methyl-2-oxobutanoic acid <=> L-Valine. L-Valine + 2-Oxoglutarate <=> 3-Methyl-2-oxobutanoic acid + L-Glutamate (R01214, EC 2.6.1.42). Catalysed by branched-chain amino acid aminotransferase: CWC33_10495.
  2-Oxobutanoate => (S)-2-Aceto-2-hydroxybutanoate. Pyruvate + 2-Oxobutanoate <=> (S)-2-Aceto-2-hydroxybutanoate + CO2 (R08648, EC 2.2.1.6). Catalysed by acetolactate synthase I/II/III large subunit: CWC33_05665.
  (S)-3-Methyl-2-oxopentanoic acid <=> L-Isoleucine. L-Isoleucine + 2-Oxoglutarate <=> (S)-3-Methyl-2-oxopentanoic acid + L-Glutamate (R02199, EC 2.6.1.42). Catalysed by branched-chain amino acid aminotransferase: CWC33_10495.
  N-Acetyl-L-citrulline => L-Citrulline. N-Acetyl-L-citrulline + H2O <=> Acetate + L-Citrulline (R09107, EC 3.5.1.16). Catalysed by acetylornithine deacetylase: CWC33_02655.
  L-Methionine => S-Adenosyl-L-methionine. Orthophosphate + Diphosphate + S-Adenosyl-L-methionine <=> ATP + L-Methionine + H2O (R00177, EC 2.5.1.6). Catalysed by S-adenosylmethionine synthetase: metK (CWC33_07655).
  L-Arogenate => L-Phenylalanine. L-Arogenate <=> L-Phenylalanine + H2O + CO2 (R00691, EC 4.2.1.51). Catalysed by prephenate dehydratase: CWC33_05305.
  D-Ribose 5-phosphate => 5-Phospho-alpha-D-ribose 1-diphosphate. ATP + D-Ribose 5-phosphate <=> AMP + 5-Phospho-alpha-D-ribose 1-diphosphate (R01049, EC 2.7.6.1). Catalysed by ribose-phosphate pyrophosphokinase: CWC33_00855.
  L-Aspartate <=> Oxaloacetate. L-Aspartate + 2-Oxoglutarate <=> Oxaloacetate + L-Glutamate (R00355, EC 2.6.1.1). Catalysed by aspartate aminotransferase: CWC33_09595.
  L-Aspartate => L-Asparagine. ATP + L-Aspartate + Ammonia <=> AMP + Diphosphate + L-Asparagine (R00483, EC 6.3.1.1). Catalysed by aspartate--ammonia ligase: CWC33_12390.
  L-Aspartate => L-Asparagine. ATP + L-Aspartate + L-Glutamine + H2O <=> AMP + Diphosphate + L-Asparagine + L-Glutamate (R00578, EC 6.3.5.4). Catalysed by asparagine synthase (glutamine-hydrolysing): asnB (CWC33_10630).
  L-Glutamate => L-Glutamine. ATP + L-Glutamate + Ammonia <=> ADP + Orthophosphate + L-Glutamine (R00253, EC 6.3.1.2). Catalysed by glutamine synthetase: glnA (CWC33_06490).
  L-Glutamine => L-Glutamate. 2 L-Glutamate + NADP+ <=> L-Glutamine + 2-Oxoglutarate + NADPH + H+ (R00114, EC 1.4.1.13). Catalysed by glutamate synthase (NADPH) large chain: CWC33_01650; glutamate synthase (NADPH) small chain: CWC33_01645.
  L-Threonine <=> Glycine. L-Threonine <=> Glycine + Acetaldehyde (R00751, EC 4.1.2.48). Catalysed by threonine aldolase: CWC33_04540.
  Glycine <=> L-Serine. 5,10-Methylenetetrahydrofolate + Glycine + H2O <=> Tetrahydrofolate + L-Serine (R00945, EC 2.1.2.1). Catalysed by glycine hydroxymethyltransferase: glyA (CWC33_09255).
  L-Serine => Pyruvate. L-Serine <=> Pyruvate + Ammonia (R00220, EC 4.3.1.17). Catalysed by L-serine dehydratase: CWC33_10015.
  (S)-1-Pyrroline-5-carboxylate => L-Proline. L-Proline + NAD+ <=> (S)-1-Pyrroline-5-carboxylate + NADH + H+ (R01248, EC 1.5.1.2). Catalysed by pyrroline-5-carboxylate reductase: CWC33_08655.
  O-Phospho-L-serine => L-Cysteine. O-Phospho-L-serine + Hydrogen sulfide <=> L-Cysteine + Orthophosphate (R07274, EC 2.5.1.47). Catalysed by cysteine synthase: CWC33_07840.
  L-Phenylalanine => L-Tyrosine. Tetrahydrobiopterin + L-Phenylalanine + Oxygen <=> Dihydrobiopterin + L-Tyrosine + H2O (R01795, EC 1.14.16.1). Catalysed by phenylalanine-4-hydroxylase: CWC33_12545.
  L-Histidinol => L-Histidine. L-Histidinol + 2 NAD+ + H2O <=> L-Histidine + 2 NADH + 2 H+ (R01158, EC 1.1.1.23). Catalysed by histidinol dehydrogenase: hisD.
  L-Leucine <=> 4-Methyl-2-oxopentanoate. L-Leucine + 2-Oxoglutarate <=> 4-Methyl-2-oxopentanoate + L-Glutamate (R01090, EC 2.6.1.42). Catalysed by branched-chain amino acid aminotransferase: CWC33_10495.

Modules complete in this genome:
  Serine biosynthesis, glycerate-3P => serine (M00020)
  Cysteine biosynthesis, serine => cysteine (M00021)
  Shikimate pathway, phosphoenolpyruvate + erythrose-4P => chorismate (M00022)
  Tryptophan biosynthesis, chorismate => tryptophan (M00023)
  Histidine biosynthesis, PRPP => histidine (M00026)
  Ornithine biosynthesis, glutamate => ornithine (M00028)
  Cysteine biosynthesis, homocysteine + serine => cysteine (M00338)
  Citrate cycle, first carbon oxidation, oxaloacetate => 2-oxoglutarate (M00010)
  Glycolysis, core module involving three-carbon compounds (M00002)
  PRPP biosynthesis, ribose-5P => PRPP (M00005)
  Proline biosynthesis, glutamate => proline (M00015)
  Lysine biosynthesis, succinyl-DAP pathway, aspartate => lysine (M00016)
  Arginine biosynthesis, ornithine => arginine (M00844)
